Pathway: Biosynthesis of cofactors - Mycobacterium intracellulare subsp. chimaera (part 2 of 2)
KEGG pathway mchi01240
Organism: Mycobacterium intracellulare subsp. chimaera (Prokaryotes > Bacteria > Actinomycetota > Mycobacterium)
Derived from the reference map by orthology, which does not show that the pathway is active here.

## Tetrahydrofolate biosynthesis, mediated by ribA and trpF, GTP => THF (module M00840, partly present)
Step 6: From the product of step 4: 6-(Hydroxymethyl)-7,8-dihydropterin => Dihydropteroate. 6-(Hydroxymethyl)-7,8-dihydropterin + 4-Aminobenzoate <=> Dihydropteroate + H2O (R03066, EC 2.5.1.15). Catalysed by dihydropteroate synthase: AN480_02285, AN480_07335.
Step 7: From the product of step 5: 6-Hydroxymethyl-7,8-dihydropterin diphosphate => Dihydropteroate. 6-Hydroxymethyl-7,8-dihydropterin diphosphate + 4-Aminobenzoate <=> Diphosphate + Dihydropteroate (R03067, EC 2.5.1.15). Catalysed by dihydropteroate synthase: AN480_02285, AN480_07335.
Step 8: Dihydropteroate => Dihydrofolate. ATP + Dihydropteroate + L-Glutamate <=> ADP + Orthophosphate + Dihydrofolate (R02237, EC 6.3.2.12, 6.3.2.17). Catalysed by dihydrofolate synthase / folylpolyglutamate synthase: AN480_08790.
Step 9: Dihydrofolate <=> Tetrahydrofolate. Tetrahydrofolate + NAD+ <=> Dihydrofolate + NADH + H+ (R00936, EC 1.5.1.3). Catalysed by dihydrofolate reductase: AN480_18420, AN480_28225. Alternatively: Tetrahydrofolate + NADP+ <=> Dihydrofolate + NADPH + H+ (R00939, EC 1.5.1.3). Catalysed by dihydrofolate reductase: AN480_18420, AN480_28225.

## De novo pyrimidine biosynthesis, glutamine (+ PRPP) => UMP (module M00051, partly present)
Step 1: L-Glutamine => Carbamoyl phosphate. 2 ATP + L-Glutamine + HCO3- + H2O <=> 2 ADP + Orthophosphate + L-Glutamate + Carbamoyl phosphate (R00575, EC 6.3.5.5). Catalysed by carbamoyl-phosphate synthase large subunit: AN480_16975; carbamoyl-phosphate synthase small subunit: AN480_16980.
Step 2: Carbamoyl phosphate => N-Carbamoyl-L-aspartate. Carbamoyl phosphate + L-Aspartate <=> Orthophosphate + N-Carbamoyl-L-aspartate (R01397, EC 2.1.3.2). Catalysed by aspartate carbamoyltransferase catalytic subunit: AN480_16995.
Step 3: N-Carbamoyl-L-aspartate => (S)-Dihydroorotate. (S)-Dihydroorotate + H2O <=> N-Carbamoyl-L-aspartate (R01993, EC 3.5.2.3). Catalysed by dihydroorotase: pyrC (AN480_16990).
Step 4: (S)-Dihydroorotate => Orotate. (S)-Dihydroorotate + Quinone <=> Orotate + Hydroquinone (R01868, EC 1.3.5.2). Catalysed by dihydroorotate dehydrogenase: AN480_11865.
Step 5: Orotate + 5-Phospho-alpha-D-ribose 1-diphosphate => Orotidine 5'-phosphate. Orotidine 5'-phosphate + Diphosphate <=> Orotate + 5-Phospho-alpha-D-ribose 1-diphosphate (R01870, EC 2.4.2.10). Catalysed by orotate phosphoribosyltransferase: AN480_24460.
Step 6: Orotidine 5'-phosphate => UMP. Orotidine 5'-phosphate <=> UMP + CO2 (R00965, EC 4.1.1.23). Catalysed by orotidine-5'-phosphate decarboxylase: AN480_16970.

## Menaquinone biosynthesis, chorismate (+ polyprenyl-PP) => menaquinol (module M00116, partly present)
Step 1: Chorismate <=> Isochorismate. Reaction R01717. No gene is listed for this step.
Step 2: Isochorismate => 2-Succinyl-5-enolpyruvyl-6-hydroxy-3-cyclohexene-1-carboxylate. Reaction R08165. No gene is listed for this step.
Step 3: 2-Succinyl-5-enolpyruvyl-6-hydroxy-3-cyclohexene-1-carboxylate => (1R,6R)-6-Hydroxy-2-succinylcyclohexa-2,4-diene-1-carboxylate. Reaction R08166. No gene is listed for this step.
Step 4: (1R,6R)-6-Hydroxy-2-succinylcyclohexa-2,4-diene-1-carboxylate => 2-Succinylbenzoate. 2-Succinylbenzoate + H2O <=> (1R,6R)-6-Hydroxy-2-succinylcyclohexa-2,4-diene-1-carboxylate (R04031, EC 4.2.1.113). Catalysed by o-succinylbenzoate synthase: AN480_23415.
Step 5: 2-Succinylbenzoate => 2-Succinylbenzoyl-CoA. ATP + 2-Succinylbenzoate + CoA <=> AMP + Diphosphate + 2-Succinylbenzoyl-CoA (R04030, EC 6.2.1.26). Catalysed by o-succinylbenzoate---CoA ligase: AN480_23490.
Step 6: 2-Succinylbenzoyl-CoA => 1,4-Dihydroxy-2-naphthoyl-CoA. 2-Succinylbenzoyl-CoA <=> 1,4-Dihydroxy-2-naphthoyl-CoA + H2O (R07263, EC 4.1.3.36). Catalysed by naphthoate synthase: AN480_23460.
Step 7: 1,4-Dihydroxy-2-naphthoyl-CoA => 1,4-Dihydroxy-2-naphthoate. 1,4-Dihydroxy-2-naphthoyl-CoA + H2O <=> 1,4-Dihydroxy-2-naphthoate + CoA (R07262, EC 3.1.2.28). Catalysed by 1,4-dihydroxy-2-naphthoyl-CoA hydrolase: AN480_14185.
Step 8: 1,4-Dihydroxy-2-naphthoate + all-trans-Polyprenyl diphosphate => Demethylmenaquinol. all-trans-Polyprenyl diphosphate + 1,4-Dihydroxy-2-naphthoate <=> Demethylmenaquinol + Diphosphate + CO2 (R10757, EC 2.5.1.74). Catalysed by 1,4-dihydroxy-2-naphthoate polyprenyltransferase: AN480_23530.
Step 9: Demethylmenaquinol => Menaquinol. Demethylmenaquinol + S-Adenosyl-L-methionine <=> Menaquinol + S-Adenosyl-L-homocysteine (R09736, EC 2.1.1.163). Catalysed by demethylmenaquinone methyltransferase / 2-methoxy-6-polyprenyl-1,4-benzoquinol methylase: AN480_23260.

## Thiamine biosynthesis, prokaryotes, AIR (+ DXP/glycine) => TMP/TPP (module M00895, partly present)
Step 1: Sulfur-carrier protein => Adenylyl-[sulfur-carrier protein]. Reaction R07459. No gene is listed for this step.
Step 2: Adenylyl-[sulfur-carrier protein] => Thiocarboxy-[sulfur-carrier protein]. Reaction R07461. No gene is listed for this step.
Step 3: New starting compound: Glycine => Iminoglycine. Glycine + Oxygen <=> Iminoglycine + Hydrogen peroxide (R07463, EC 1.4.3.19). Catalysed by glycine oxidase: AN480_24270.
Step 4: 1-Deoxy-D-xylulose 5-phosphate + Iminoglycine + Thiocarboxy-[sulfur-carrier protein] => 2-[(2R,5Z)-2-Carboxy-4-methylthiazol-5(2H)-ylidene]ethyl phosphate. 1-Deoxy-D-xylulose 5-phosphate + Iminoglycine + Thiocarboxy-[sulfur-carrier protein] <=> 2-[(2R,5Z)-2-Carboxy-4-methylthiazol-5(2H)-ylidene]ethyl phosphate + Sulfur-carrier protein + 2 H2O (R10247, EC 2.8.1.10). Catalysed by thiazole synthase: thiG (AN480_24260).
Step 5: 2-[(2R,5Z)-2-Carboxy-4-methylthiazol-5(2H)-ylidene]ethyl phosphate => 2-(2-Carboxy-4-methylthiazol-5-yl)ethyl phosphate. Reaction R09977. No gene is listed for this step.
Step 6: New starting compound: Aminoimidazole ribotide => 4-Amino-2-methyl-5-(phosphooxymethyl)pyrimidine. Aminoimidazole ribotide + S-Adenosyl-L-methionine <=> 4-Amino-2-methyl-5-(phosphooxymethyl)pyrimidine + 5'-Deoxyadenosine + L-Methionine + Formate + CO (R03472, EC 4.1.99.17). Catalysed by phosphomethylpyrimidine synthase: AN480_24160.
Step 7: 4-Amino-2-methyl-5-(phosphooxymethyl)pyrimidine => 4-Amino-5-hydroxymethyl-2-methylpyrimidine diphosphate. ATP + 4-Amino-2-methyl-5-(phosphooxymethyl)pyrimidine <=> ADP + 4-Amino-5-hydroxymethyl-2-methylpyrimidine diphosphate (R04509, EC 2.7.4.7). Catalysed by hydroxymethylpyrimidine/phosphomethylpyrimidine kinase: AN480_24165.
Step 8: 4-Amino-5-hydroxymethyl-2-methylpyrimidine diphosphate + 2-(2-Carboxy-4-methylthiazol-5-yl)ethyl phosphate => Thiamin monophosphate. 4-Amino-5-hydroxymethyl-2-methylpyrimidine diphosphate + 2-(2-Carboxy-4-methylthiazol-5-yl)ethyl phosphate <=> Thiamin monophosphate + Diphosphate + CO2 (R10712, EC 2.5.1.3). Catalysed by thiamine-phosphate pyrophosphorylase: AN480_24275.
Step 9: Thiamin monophosphate => Thiamin diphosphate. ATP + Thiamin monophosphate <=> ADP + Thiamin diphosphate (R00617, EC 2.7.4.16). Catalysed by thiamine-monophosphate kinase: AN480_19280.

## Molybdenum cofactor biosynthesis, GTP => molybdenum cofactor (module M00880, partly present)
Step 1: GTP => (8S)-3',8-Cyclo-7,8-dihydroguanosine 5'-triphosphate. GTP + S-Adenosyl-L-methionine + Reduced acceptor <=> (8S)-3',8-Cyclo-7,8-dihydroguanosine 5'-triphosphate + 5'-Deoxyadenosine + L-Methionine + Acceptor (R09394, EC 4.1.99.22). Catalysed by GTP 3',8-cyclase: AN480_05510.
Step 2: (8S)-3',8-Cyclo-7,8-dihydroguanosine 5'-triphosphate => Precursor Z. (8S)-3',8-Cyclo-7,8-dihydroguanosine 5'-triphosphate + H2O <=> Precursor Z + Diphosphate (R11372, EC 4.6.1.17). Catalysed by cyclic pyranopterin monophosphate synthase: AN480_05485.
Step 3: Precursor Z => Molybdopterin. Precursor Z + 2 Thiocarboxy-[sulfur-carrier protein] <=> Molybdopterin + 2 Sulfur-carrier protein (R09395, EC 2.8.1.12). Catalysed by molybdopterin synthase catalytic subunit: AN480_05495.
Step 4: Molybdopterin => Adenylated molybdopterin. Reaction R09726. No gene is listed for this step.
Step 5: Adenylated molybdopterin => Molybdoenzyme molybdenum cofactor. Adenylated molybdopterin + Molybdate <=> Molybdoenzyme molybdenum cofactor + AMP + H2O (R09735, EC 2.10.1.1). Catalysed by molybdopterin molybdotransferase: AN480_06025, AN480_24040.

## C1-unit interconversion, prokaryotes (module M00140, partly present)
Step 1: Tetrahydrofolate => 5,10-Methylenetetrahydrofolate. 5,10-Methylenetetrahydrofolate + Glycine + H2O <=> Tetrahydrofolate + L-Serine (R00945, EC 2.1.2.1). Catalysed by glycine hydroxymethyltransferase: AN480_06685.
Step 2: 5,10-Methylenetetrahydrofolate <=> 5,10-Methenyltetrahydrofolate. 5,10-Methylenetetrahydrofolate + NADP+ <=> 5,10-Methenyltetrahydrofolate + NADPH (R01220, EC 1.5.1.5). Catalysed by methylenetetrahydrofolate dehydrogenase (NADP+) / methenyltetrahydrofolate cyclohydrolase: AN480_21970.
Step 3: 5,10-Methenyltetrahydrofolate <=> 10-Formyltetrahydrofolate. 5,10-Methenyltetrahydrofolate + H2O <=> 10-Formyltetrahydrofolate + H+ (R01655, EC 3.5.4.9). Catalysed by methylenetetrahydrofolate dehydrogenase (NADP+) / methenyltetrahydrofolate cyclohydrolase: AN480_21970.
Step 4: 10-Formyltetrahydrofolate => Tetrahydrofolate. Reaction R00943. No gene is listed for this step.

## Further reactions
* Cobalt-sirohydrochlorin => Cobalt-factor III. Cobalt-sirohydrochlorin + S-Adenosyl-L-methionine <=> Cobalt-factor III + S-Adenosyl-L-homocysteine (R05808, EC 2.1.1.151). Catalysed by precorrin-2 C20-methyltransferase / precorrin-3B C17-methyltransferase: AN480_12210.
* Cobalt-precorrin 4 => Cobalt-precorrin 5A. Cobalt-precorrin 4 + S-Adenosyl-L-methionine <=> Cobalt-precorrin 5A + S-Adenosyl-L-homocysteine (R05810, EC 2.1.1.271). Catalysed by precorrin-4/cobalt-precorrin-4 C11-methyltransferase: AN480_12190.
* Cobalt-precorrin 6 => Cobalt-dihydro-precorrin 6. Cobalt-precorrin 6 + NADH + H+ <=> Cobalt-dihydro-precorrin 6 + NAD+ (R05812, EC 1.3.1.106). Catalysed by precorrin-6A/cobalt-precorrin-6A reductase: AN480_12195.
* Cobalt-dihydro-precorrin 6 => Cobalt-precorrin 7. Cobalt-dihydro-precorrin 6 + S-Adenosyl-L-methionine <=> Cobalt-precorrin 7 + S-Adenosyl-L-homocysteine + CO2 (R07774, EC 2.1.1.196). Catalysed by precorrin-6B C5,15-methyltransferase / cobalt-precorrin-6B C5,C15-methyltransferase: AN480_12185.
* Cobalt-precorrin 7 => Cobalt-precorrin 8. Cobalt-precorrin 7 + S-Adenosyl-L-methionine <=> Cobalt-precorrin 8 + S-Adenosyl-L-homocysteine (R07775, EC 2.1.1.289). Catalysed by precorrin-6B C5,15-methyltransferase / cobalt-precorrin-6B C5,C15-methyltransferase: AN480_12185.
* Cobalt-precorrin 8 <=> Cobyrinate (R05814, EC 5.4.99.60). Catalysed by precorrin-8X/cobalt-precorrin-8 methylmutase: AN480_12215.
* Cobyrinate => Cob(II)yrinate a,c diamide. Cobyrinate + 2 L-Glutamine + 2 ATP + 2 H2O <=> Cob(II)yrinate a,c diamide + 2 L-Glutamate + 2 ADP + 2 Orthophosphate (R05815, EC 6.3.5.11). Catalysed by cobyrinic acid a,c-diamide synthase: AN480_18680.
* 3-Ketoglutaryl-[acp] methyl ester => 3-Hydroxyglutaryl-[acp] methyl ester. 3-Ketoglutaryl-[acp] methyl ester + NADPH + H+ <=> 3-Hydroxyglutaryl-[acp] methyl ester + NADP+ (R10116, EC 1.1.1.100). Catalysed by 3-oxoacyl-[acyl-carrier protein] reductase: AN480_02550, AN480_04945, AN480_08055, AN480_08130, AN480_09665, AN480_09725, AN480_09735, AN480_09860, AN480_12255, AN480_14970, AN480_21240, AN480_25070, AN480_26370, AN480_26435.
* 3-Ketopimeloyl-[acp] methyl ester => 3-Hydroxypimeloyl-[acp] methyl ester. 3-Ketopimeloyl-[acp] methyl ester + NADPH + H+ <=> 3-Hydroxypimeloyl-[acp] methyl ester + NADP+ (R10120, EC 1.1.1.100). Catalysed by 3-oxoacyl-[acyl-carrier protein] reductase: AN480_02550, AN480_04945, AN480_08055, AN480_08130, AN480_09665, AN480_09725, AN480_09735, AN480_09860, AN480_12255, AN480_14970, AN480_21240, AN480_25070, AN480_26370, AN480_26435.
* 4-Hydroxy-3-polyprenylbenzoate => 2-Polyprenylphenol. 2-Polyprenylphenol + CO2 <=> 4-Hydroxy-3-polyprenylbenzoate (R04985, EC 4.1.1.98). Catalysed by flavin prenyltransferase: AN480_20905.
* 2-Methoxy-6-all-trans-polyprenyl-1,4-benzoquinol => 5-Methoxy-2-methyl-3-(all-trans-polyprenyl)benzene-1,4-diol. S-Adenosyl-L-methionine + 2-Methoxy-6-all-trans-polyprenyl-1,4-benzoquinol <=> S-Adenosyl-L-homocysteine + 5-Methoxy-2-methyl-3-(all-trans-polyprenyl)benzene-1,4-diol (R09737, EC 2.1.1.201). Catalysed by demethylmenaquinone methyltransferase / 2-methoxy-6-polyprenyl-1,4-benzoquinol methylase: AN480_23260.
* D-Fructose 6-phosphate => D-Mannose 6-phosphate. D-Mannose 6-phosphate <=> D-Fructose 6-phosphate (R00772, EC 5.3.1.8). Catalysed by mannose-6-phosphate isomerase: AN480_21410.
* D-Mannose 1-phosphate => GDP-mannose. GTP + D-Mannose 1-phosphate <=> Diphosphate + GDP-mannose (R00885, EC 2.7.7.13). Catalysed by mannose-1-phosphate guanylyltransferase: AN480_21460.
* D-Glucose 1-phosphate => UDP-glucose. UTP + D-Glucose 1-phosphate <=> Diphosphate + UDP-glucose (R00289, EC 2.7.7.9). Catalysed by UTP--glucose-1-phosphate uridylyltransferase: AN480_06020.
* UDP-glucose => UDP-glucuronate. UDP-glucose + H2O + 2 NAD+ <=> UDP-glucuronate + 2 NADH + 2 H+ (R00286, EC 1.1.1.22). Catalysed by UDPglucose 6-dehydrogenase: AN480_16215, AN480_24605.
* 2-Oxo-3-hydroxy-4-phosphobutanoate <=> O-Phospho-4-hydroxy-L-threonine. O-Phospho-4-hydroxy-L-threonine + 2-Oxoglutarate <=> 2-Oxo-3-hydroxy-4-phosphobutanoate + L-Glutamate (R05085, EC 2.6.1.52). Catalysed by phosphoserine aminotransferase: AN480_05585.
* Pyridoxine phosphate => Pyridoxal phosphate. Pyridoxine phosphate + Oxygen <=> Hydrogen peroxide + Pyridoxal phosphate (R00278, EC 1.4.3.5). Catalysed by pyridoxamine 5'-phosphate oxidase: AN480_05610.
* (2S)-2-Phospholactate => (2S)-Lactyl-2-diphospho-5'-guanosine. (2S)-2-Phospholactate + GTP <=> (2S)-Lactyl-2-diphospho-5'-guanosine + Diphosphate (R09397, EC 2.7.7.68). Catalysed by 2-phospho-L-lactate/phosphoenolpyruvate guanylyltransferase: AN480_19300.
* (2S)-Lactyl-2-diphospho-5'-guanosine + 7,8-Didemethyl-8-hydroxy-5-deazariboflavin => Coenzyme F420-0. 7,8-Didemethyl-8-hydroxy-5-deazariboflavin + (2S)-Lactyl-2-diphospho-5'-guanosine <=> Coenzyme F420-0 + GMP (R09398, EC 2.7.8.28). Catalysed by LPPG:FO 2-phospho-L-lactate transferase: AN480_21440.
* 3-Aminopropanal => beta-Alanine. 3-Aminopropanal + NAD+ + H2O <=> beta-Alanine + NADH + H+ (R00904, EC 1.2.1.3). Catalysed by aldehyde dehydrogenase (NAD+): AN480_03015, AN480_05160, AN480_05245, AN480_06985, AN480_07280, AN480_08410, AN480_09620, AN480_09790, AN480_10725, AN480_14990, AN480_17955, AN480_20955, AN480_23300, AN480_25295, AN480_25810, AN480_26115.
* 8-Amino-7-(carboxyamino)nonanoate => Dethiobiotin. 8-Amino-7-(carboxyamino)nonanoate + ATP <=> Dethiobiotin + ADP + Orthophosphate (R12934, EC 6.3.3.3). Catalysed by dethiobiotin synthetase: AN480_15865.
* L-Glutamate => gamma-L-Glutamyl-L-cysteine. ATP + L-Glutamate + L-Cysteine <=> ADP + Orthophosphate + gamma-L-Glutamyl-L-cysteine (R00894, EC 6.3.2.2). Catalysed by glutamate---cysteine ligase: AN480_01795.
* D-Ribose 5-phosphate + D-Glyceraldehyde 3-phosphate + L-Glutamine => Pyridoxal phosphate. D-Ribose 5-phosphate + D-Glyceraldehyde 3-phosphate + L-Glutamine <=> Pyridoxal phosphate + L-Glutamate + 3 H2O + Orthophosphate (R10089, EC 4.3.3.6). Catalysed by pyridoxal 5'-phosphate synthase pdxS subunit: AN480_17625; pyridoxal 5'-phosphate synthase pdxT subunit: AN480_17615.
* Chorismate => 4-Amino-4-deoxychorismate. Chorismate + L-Glutamine <=> 4-Amino-4-deoxychorismate + L-Glutamate (R01716, EC 2.6.1.85). Catalysed by para-aminobenzoate synthetase component II: AN480_00100; para-aminobenzoate synthetase component I: AN480_06155.
* 4-Amino-4-deoxychorismate => 4-Aminobenzoate. 4-Amino-4-deoxychorismate <=> 4-Aminobenzoate + Pyruvate (R05553, EC 4.1.3.38). Catalysed by 4-amino-4-deoxychorismate lyase: AN480_03285.
* Phylloquinone => Phylloquinol. Phylloquinone + NADH + H+ <=> Phylloquinol + NAD+ (R03816, EC 1.6.5.2). Catalysed by NAD(P)H dehydrogenase (quinone): AN480_19385.
* Heme => Heme O. Heme + H2O + trans,trans-Farnesyl diphosphate <=> Heme O + Diphosphate (R07411, EC 2.5.1.141). Catalysed by heme o synthase: AN480_16705.
* Heme O => Heme A. Heme O + H2O + 2 Acceptor <=> Heme A + 2 Reduced acceptor (R07412, EC 1.17.99.9). Catalysed by heme a synthase: AN480_16690.
* GTP => 7,8-Dihydroneopterin 3'-triphosphate. GTP + H2O <=> 7,8-Dihydroneopterin 3'-triphosphate + Formate (R00424, EC 3.5.4.16). Catalysed by GTP cyclohydrolase IA: AN480_02280.
* 4-Methyl-5-(2-phosphooxyethyl)thiazole + 4-Amino-5-hydroxymethyl-2-methylpyrimidine diphosphate => Thiamin monophosphate. 4-Amino-5-hydroxymethyl-2-methylpyrimidine diphosphate + 4-Methyl-5-(2-phosphooxyethyl)thiazole <=> Diphosphate + Thiamin monophosphate (R03223, EC 2.5.1.3). Catalysed by thiamine-phosphate pyrophosphorylase: AN480_24275.
* Menaquinone => Menaquinol. Menaquinone + H+ + NADH <=> Menaquinol + NAD+ (R02964, EC 1.6.5.2). Catalysed by NAD(P)H dehydrogenase (quinone): AN480_19385.
* NAD+ => NADP+. ATP + NAD+ <=> ADP + NADP+ (R00104, EC 2.7.1.23). Catalysed by NAD+ kinase: AN480_15250.
* Dihydrofolate <=> Folate. Dihydrofolate + NAD+ <=> Folate + NADH + H+ (R02235, EC 1.5.1.3). Catalysed by dihydrofolate reductase: AN480_18420, AN480_28225.
* Folate => Tetrahydrofolate. Tetrahydrofolate + 2 NAD+ <=> Folate + 2 NADH + 2 H+ (R00937, EC 1.5.1.3). Catalysed by dihydrofolate reductase: AN480_18420, AN480_28225.
* Tetrahydrofolate <=> THF-L-glutamate. ATP + Tetrahydrofolate + L-Glutamate <=> ADP + Orthophosphate + THF-L-glutamate (R00942, EC 6.3.2.17). Catalysed by dihydrofolate synthase / folylpolyglutamate synthase: AN480_08790.
* Folate => Tetrahydrofolate. Tetrahydrofolate + 2 NADP+ <=> Folate + 2 NADPH + 2 H+ (R00940, EC 1.5.1.3). Catalysed by dihydrofolate reductase: AN480_18420, AN480_28225.
* Dihydrofolate <=> Folate. Dihydrofolate + NADP+ <=> Folate + NADPH + H+ (R02236, EC 1.5.1.3). Catalysed by dihydrofolate reductase: AN480_18420, AN480_28225.
* UDP-glucuronate <=> UDP-D-galacturonate (R01385, EC 5.1.3.6). Catalysed by UDP-glucuronate 4-epimerase: AN480_05090, AN480_13685.
* 4-Amino-5-hydroxymethyl-2-methylpyrimidine => 4-Amino-2-methyl-5-(phosphooxymethyl)pyrimidine. ATP + 4-Amino-5-hydroxymethyl-2-methylpyrimidine <=> ADP + 4-Amino-2-methyl-5-(phosphooxymethyl)pyrimidine (R03471, EC 2.7.1.49). Catalysed by hydroxymethylpyrimidine/phosphomethylpyrimidine kinase: AN480_24165.
* Enzyme N6-(dihydrolipoyl)lysine <=> Enzyme N6-(lipoyl)lysine. Enzyme N6-(dihydrolipoyl)lysine + NAD+ <=> Enzyme N6-(lipoyl)lysine + NADH + H+ (R07618, EC 1.8.1.4). Catalysed by dihydrolipoyl dehydrogenase: AN480_23895.
* L-Methionine => S-Adenosyl-L-methionine. Orthophosphate + Diphosphate + S-Adenosyl-L-methionine <=> ATP + L-Methionine + H2O (R00177, EC 2.5.1.6). Catalysed by S-adenosylmethionine synthetase: AN480_16940.
* Nicotinamide => Nicotinate. Nicotinamide + H2O <=> Nicotinate + Ammonia (R01268, EC 3.5.1.19). Catalysed by nicotinamidase/pyrazinamidase: AN480_12440.
* Nicotinate => Nicotinate D-ribonucleotide. Nicotinate D-ribonucleotide + Diphosphate + ADP + Orthophosphate <=> Nicotinate + 5-Phospho-alpha-D-ribose 1-diphosphate + ATP + H2O + H+ (R01724, EC 6.3.4.21). Catalysed by nicotinate phosphoribosyltransferase: AN480_07955.
* Cob(I)alamin => Cobamide coenzyme. ATP + Cob(I)alamin <=> Triphosphate + Cobamide coenzyme (R01492, EC 2.5.1.17). Catalysed by cob(I)alamin adenosyltransferase: AN480_07845; cob(I)alamin adenosyltransferase: AN480_18685.
* L-Cysteine => [Enzyme]-S-sulfanylcysteine. [Enzyme]-cysteine + L-Cysteine <=> [Enzyme]-S-sulfanylcysteine + L-Alanine (R07460, EC 2.8.1.7). Catalysed by cysteine desulfurase: AN480_29400.
* Reduced FMN => Dimethylbenzimidazole. Reduced FMN + Oxygen <=> Dimethylbenzimidazole + D-Erythrose 4-phosphate + H2O (R09083, EC 1.13.11.79). Catalysed by 5,6-dimethylbenzimidazole synthase: AN480_24765.
* 7,8-Dihydrobiopterin => Tetrahydrobiopterin. Tetrahydrobiopterin + NADP+ <=> 7,8-Dihydrobiopterin + NADPH + H+ (R11765, EC 1.5.1.3). Catalysed by dihydrofolate reductase: AN480_18420, AN480_28225.
* THF-polyglutamate <=> THF-polyglutamate. ATP + THF-polyglutamate(n) + L-Glutamate <=> ADP + Orthophosphate + THF-polyglutamate(n+1) (R04241, EC 6.3.2.17). Catalysed by dihydrofolate synthase / folylpolyglutamate synthase: AN480_08790.

## Modules complete in this genome
* Adenine ribonucleotide biosynthesis, IMP => ADP,ATP (M00049)
* Pyrimidine ribonucleotide biosynthesis, UMP => UDP/UTP,CDP/CTP (M00052)
* NAD biosynthesis, aspartate => quinolinate => NAD (M00115)
* Pantothenate biosynthesis, valine/L-aspartate => pantothenate (M00119)
* Coenzyme A biosynthesis, pantothenate => CoA (M00120)
* Cobalamin biosynthesis, cobyrinate a,c-diamide => cobalamin (M00122)
* Biotin biosynthesis, pimeloyl-ACP/CoA => biotin (M00123)
* Siroheme biosynthesis, glutamyl-tRNA => siroheme (M00846)
* Lipoic acid biosynthesis, plants and bacteria, octanoyl-ACP => dihydrolipoyl-E2/H (M00881)
* Heme biosynthesis, bacteria, glutamyl-tRNA => coproporphyrin III => heme (M00926)
* Pyridoxal phosphate biosynthesis, R5P + glyceraldehyde-3P + glutamine => pyridoxal-P (M00916)
